Steroid degradation - Vibrio sp. B1Z05
KEGG pathway viq00984
Organism: Vibrio sp. B1Z05 (Prokaryotes > Bacteria > other Gammaproteobacteria > Vibrio)
Genes are placed on KEGG's reference pathway by orthology. The organism may not use every step.
Only part of this genome's gene assignments is listed here.
Class: Metabolism > Xenobiotics biodegradation and metabolism

[Reactions]
- 3-[(3aS,4S,5R,7aS)-5-Hydroxy-7a-methyl-1-oxooctahydro-1H-inden-4-yl]-3-oxopropanoyl-CoA => Acetyl-CoA + (3aS,4S,5R,7aS)-5-Hydroxy-7a-methyl-1-oxooctahydro-1H-indene-4-carboxyl-CoA. 3-[(3aS,4S,5R,7aS)-5-Hydroxy-7a-methyl-1-oxooctahydro-1H-inden-4-yl]-3-oxopropanoyl-CoA + CoA <=> (3aS,4S,5R,7aS)-5-Hydroxy-7a-methyl-1-oxooctahydro-1H-indene-4-carboxyl-CoA + Acetyl-CoA (R13479, EC 2.3.1.16). Catalysed by acetyl-CoA acyltransferase: fadA (QV280_00065), fadI (QV280_08225).
- 9-Carboxy-6-methyl-3,7-dioxononanoyl-CoA => Acetyl-CoA + 7-Carboxy-4-methyl-5-oxoheptanoyl-CoA. 9-Carboxy-6-methyl-3,7-dioxononanoyl-CoA + CoA <=> 7-Carboxy-4-methyl-5-oxoheptanoyl-CoA + Acetyl-CoA (R13483, EC 2.3.1.16). Catalysed by acetyl-CoA acyltransferase: fadA, fadI.
- 3,24-Dioxocholest-4-en-26-oyl-CoA => Propanoyl-CoA + 3-Oxochol-4-en-24-oyl-CoA. 3,24-Dioxocholest-4-en-26-oyl-CoA + CoA <=> 3-Oxochol-4-en-24-oyl-CoA + Propanoyl-CoA (R13467, EC 2.3.1.16). Catalysed by acetyl-CoA acyltransferase: fadA, fadI.
- 3,22-Dioxochol-4-en-24-oyl-CoA => Acetyl-CoA + 3-Oxopregnene-20-carboxyl-CoA. 3,22-Dioxochol-4-en-24-oyl-CoA + CoA <=> 3-Oxopregnene-20-carboxyl-CoA + Acetyl-CoA (R13471, EC 2.3.1.16). Catalysed by acetyl-CoA acyltransferase: fadA, fadI.
